AGORA2 Salmonella enterica subsp enterica serovar Typhimurium str STm6: Histidine metabolism
Organism: Salmonella enterica subsp enterica serovar Typhimurium str STm6
19 reactions and 29 genes.

1. ATP phosphoribosyltransferase, EC 2.4.2.17
   ATP + 5-Phospho-alpha-D-ribose 1-diphosphate → Diphosphate + 1-(5-Phosphoribosyl)-ATP  (cytosol)
   Genes: WP_000886603.1 or B575_RS45020

2. phosphoribosyl-ATP pyrophosphatase, EC 3.6.1.31
   H2O + 1-(5-Phosphoribosyl)-ATP → H+ + Diphosphate + 1-(5-Phosphoribosyl)-AMP  (cytosol)
   Genes: B575_RS44985 and B575_RS44985

3. phosphoribosyl-AMP cyclohydrolase, EC 3.5.4.19
   H2O + 1-(5-Phosphoribosyl)-AMP → 1-(5-Phosphoribosyl)-5-[(5-phosphoribosylamino)methylideneamino]imidazole-4-carboxamide  (cytosol)
   Genes: B575_RS44985 and B575_RS44985

4. 1-(5-phosphoribosyl)-5-[(5-phosphoribosylamino)methylideneamino)imidazole-4-carboxamide isomerase, EC 5.3.1.16
   1-(5-Phosphoribosyl)-5-[(5-phosphoribosylamino)methylideneamino]imidazole-4-carboxamide ⇌ 5-[(5-phospho-1-deoxyribulos-1-ylamino)methylideneamino]-1-(5-phosphoribosyl)imidazole-4-carboxamide  (cytosol)
   Genes: B575_RS44995

5. Imidazole-glycerol-3-phosphate synthase, EC 2.4.2.-
   L-glutamine + 5-[(5-phospho-1-deoxyribulos-1-ylamino)methylideneamino]-1-(5-phosphoribosyl)imidazole-4-carboxamide → 5-Amino-1-(5-Phospho-D-ribosyl)imidazole-4-carboxamide + D-erythro-1-(Imidazol-4-yl)glycerol 3-phosphate + L-glutamate + H+  (cytosol)
   Genes: (WP_000880125.1 or B575_RS44990) and B575_RS45000

6. imidazoleglycerol-phosphate dehydratase, EC 4.2.1.19
   D-erythro-1-(Imidazol-4-yl)glycerol 3-phosphate → H2O + 3-(Imidazol-4-yl)-2-oxopropyl phosphate  (cytosol)
   Genes: B575_RS45005

7. Histidinol-phosphate aminotransferase (EC 2.6.1.9)
   2-Oxoglutarate + L-Histidinol phosphate ⇌ L-glutamate + 3-(Imidazol-4-yl)-2-oxopropyl phosphate  (cytosol)
   Genes: (WP_000102713.1 or B575_RS45010) and unknown gene

8. histidinol-phosphatase, EC 3.1.3.15
   H2O + L-Histidinol phosphate → L-Histidinol + phosphate  (cytosol)
   Genes: B575_RS45005

9. histidinol dehydrogenase, EC 1.1.1.23
   H2O + L-Histidinol + 2 NAD+ → 3 H+ + L-histidine + 2 NADH  (cytosol)
   Genes: B575_RS45015 or WP_000009626.1

10. Histidase, EC 4.3.1.3
   L-histidine → Ammonium + Urocanate  (cytosol)
   Genes: B575_RS48090 or WP_001095227.1

11. Urocanase, EC 4.2.1.49
   H2O + Urocanate → 4-Imidazolone-5-propanoate  (cytosol)
   Genes: B575_RS48085 or WP_001115209.1

12. Imidazolonepropionase, EC 3.5.2.7
   4-Imidazolone-5-propanoate + H2O → N-Formimidoyl-L-glutamate + H+  (cytosol)
   Genes: WP_001249472.1 or B575_RS48070

13. formimidoylglutamase, EC 3.5.3.8
   N-Formimidoyl-L-glutamate + H2O + H+ → Formamide + L-glutamate  (cytosol)
   Genes: B575_RS48075 or B575_RS36575

14. Histidine Decarboxylase, EC 4.1.1.22, 4.1.1.28
   H+ + L-histidine → CO2 + Histamine  (cytosol)
   Genes: B575_RS32400 or WP_001005548.1

15. L-histidinol:NAD+ oxidoreductase
   L-Histidinol + NAD+ ⇌ H+ + L-Histidinal + NADH  (cytosol)
   Genes: (WP_000009626.1 or B575_RS45015) or (WP_000009626.1 or B575_RS45015)

16. L-histidinal:NAD+ oxidoreductase
   H2O + L-Histidinal + NAD+ → 2 H+ + L-histidine + NADH  (cytosol)
   Genes: (WP_000009626.1 or B575_RS45015) or (WP_000009626.1 or B575_RS45015)

17. Imidazole Acetaldeyde Dehydrogenase, EC 1.2.1.3
   H2O + imidazole-4-acetaldehyde + NAD+ → 2 H+ + imidazol-4-ylacetate + NADH  (cytosol)
   Genes: WP_001097680.1 or WP_000183985.1 or B575_RS47200 or WP_000153505.1

18. iad[c] amidohydrolase, EC 3.5.1.4
   H2O + Indole-3-acetamide → indole-3-acetate + Ammonium  (cytosol)
   Genes: B575_RS50340 or B575_RS27945

19. N-Formyl-L-aspartate amidohydrolase
   H2O + N-Formyl-L-aspartate ⇌ L-aspartate + Formate  (cytosol)
   Genes: B575_RS40295